Gut microbiome atlas model msp_1787: Reactions with no subsystem (part 2 of 2)
Organism: Prevotella salivae (metagenomic species pangenome msp_1787)
361 reactions.

reaction | equation | compartment | EC | gene rule | PMID
rxn10216: isotetradecanoyl-1-acylglycerol-3-phosphate O-acyltransferase | fa1coa + 1-isotetradecanoyl-sn-glycerol 3-phosphate => CoA + 1,2-diisotetradecanoyl-sn-glycerol 3-phosphate | cytosol | 2.3.1.51 | - | -
rxn10404: fatty-acid--CoA ligase (Iso-C14:0) | ATP + CoA + H+ + fa1 => PPi + AMP + Iso-C14:0 CoA | cytosol | 6.2.1.3 | - | -
rxn05275: KAS11 | 12 NADPH + 17 H+ + 6 Malonyl-CoA + Isovaleryl-CoA => 5 H2O + 12 NADP + 7 CoA + 6 CO2 + fa11 | cytosol | 2.3.1.41 | - | -
rxn05252: FACOAL170(ISO) | ATP + CoA + H+ + fa11 => PPi + AMP + fa11coa | cytosol | 6.2.1.3 | - | -
rxn10214: isoheptadecanoyl-1-acylglycerol-3-phosphate O-acyltransferase | fa11coa + 1-isoheptadecanoyl-sn-glycerol 3-phosphate => CoA + 1,2-diisoheptadecanoyl-sn-glycerol 3-phosphate | cytosol | 2.3.1.51 | - | -
rxn10409: fatty-acid--CoA ligase (Iso-C17:0) | ATP + CoA + H+ + fa11 => PPi + AMP + Iso-C17:0 CoA | cytosol | 6.2.1.3 | - | -
rxn05276: KAS12 | 12 NADPH + 17 H+ + 6 Malonyl-CoA + 2-Methylbutyryl-CoA => 5 H2O + 12 NADP + 7 CoA + 6 CO2 + fa12 | cytosol | 2.3.1.41 | - | -
rxn05251: FACOAL170(anteiso) | ATP + CoA + H+ + fa12 => PPi + AMP + fa12coa | cytosol | 6.2.1.3 | - | -
rxn10215: anteisoheptadecanoyl-1-acylglycerol-3-phosphate O-acyltransferase | fa12coa + 1-anteisoheptadecanoyl-sn-glycerol 3-phosphate => CoA + 1,2-dianteisoheptadecanoyl-sn-glycerol 3-phosphate | cytosol | 2.3.1.51 | - | -
rxn10408: fatty-acid--CoA ligase (anteiso-C17:0) | ATP + CoA + H+ + fa12 => PPi + AMP + Anteiso-C17:0 CoA | cytosol | 6.2.1.3 | - | -
rxn05278: KAS3 | 10 NADPH + 14 H+ + 5 Malonyl-CoA + Isovaleryl-CoA => 4 H2O + 10 NADP + 6 CoA + 5 CO2 + fa3 | cytosol | 2.3.1.41 | - | -
rxn05249: FACOAL150(ISO) | ATP + CoA + H+ + fa3 => PPi + AMP + fa3coa | cytosol | 6.2.1.3 | - | -
rxn10217: isopentadecanoyl-1-acylglycerol-3-phosphate O-acyltransferase | fa3coa + 1-isopentadecanoyl-sn-glycerol 3-phosphate => CoA + 1,2-diisopentadecanoyl-sn-glycerol 3-phosphate | cytosol | 2.3.1.51 | - | -
rxn10406: fatty-acid--CoA ligase (Iso-C15:0) | ATP + CoA + H+ + fa3 => PPi + AMP + Iso-C15:0 CoA | cytosol | 6.2.1.3 | - | -
rxn05279: KAS4 | 10 NADPH + 14 H+ + 5 Malonyl-CoA + 2-Methylbutyryl-CoA => 4 H2O + 10 NADP + 6 CoA + 5 CO2 + fa4 | cytosol | 2.3.1.41 | - | -
rxn05248: FACOAL150(anteiso) | ATP + CoA + H+ + fa4 => PPi + AMP + fa4coa | cytosol | 6.2.1.3 | - | -
rxn10218: anteisopentadecanoyl-1-acylglycerol-3-phosphate O-acyltransferase | fa4coa + 1-anteisopentadecanoyl-sn-glycerol 3-phosphate => CoA + 1,2-dianteisopentadecanoyl-sn-glycerol 3-phosphate | cytosol | 2.3.1.51 | - | -
rxn10405: fatty-acid--CoA ligase (anteiso-C15:0) | ATP + CoA + H+ + fa4 => PPi + AMP + Anteiso-C15:0 CoA | cytosol | 6.2.1.3 | - | -
rxn05280: KAS6 | 12 NADPH + 17 H+ + 6 Malonyl-CoA + Isobutyryl-CoA => 5 H2O + 12 NADP + 7 CoA + 6 CO2 + fa6 | cytosol | 2.3.1.41 | - | -
rxn05250: FACOAL160(ISO) | ATP + CoA + H+ + fa6 => PPi + AMP + fa6coa | cytosol | 6.2.1.3 | - | -
rxn10219: isohexadecanoyl-1-acylglycerol-3-phosphate O-acyltransferase | fa6coa + 1-isohexadecanoyl-sn-glycerol 3-phosphate => CoA + 1,2-diisohexadecanoyl-sn-glycerol 3-phosphate | cytosol | 2.3.1.51 | - | -
rxn10407: fatty-acid--CoA ligase (Iso-C16:0) | ATP + CoA + H+ + fa6 => PPi + AMP + Iso-C16:0 CoA | cytosol | 6.2.1.3 | - | -
rxn05763: Dinucleotide nucleotidohydrolase | H2O + Dinucleotide => 2 Mononucleotide | cytosol | 3.6.1.9 | - | -
rxn05778 | NADH + NH3 + 2-Oxo acid => H2O + NAD + alpha-Amino acid | cytosol | 1.4.1.1, 1.4.1.2, 1.4.1.3, 1.4.1.4, 1.4.1.5, 1.4.1.7, 1.4.1.8, 1.4.1.9, 1.4.1.10, 1.4.1.12, 1.4.1.15, 1.4.1.19, 1.4.1.20 | - | -
rxn05779 | NADPH + NH3 + 2-Oxo acid => H2O + NADP + alpha-Amino acid | cytosol | 1.4.1.1, 1.4.1.2, 1.4.1.3, 1.4.1.4, 1.4.1.5, 1.4.1.7, 1.4.1.8, 1.4.1.9, 1.4.1.10, 1.4.1.12, 1.4.1.15, 1.4.1.19, 1.4.1.20 | - | -
rxn05853: Aldehyde:NAD+ oxidoreductase | H2O + NAD + RCHO => NADH + Carboxylic acid + 2 H+ | cytosol | 1.2.1.3 | - | -
rxn05856: 3-Acylpyruvate acylhydrolase | H2O + 3-Acylpyruvate => Pyruvate + Carboxylic acid + H+ | cytosol | 3.7.1.5 | - | -
rxn05874: Orthophosphoric-monoester phosphohydrolase (alkaline optimum) | H2O + Phosphate monoester => Phosphate + Alcohol + H+ | cytosol | 3.1.3.1, 3.1.3.2 | - | -
rxn05988: 2,3-Dimethylmalate pyruvate-lyase | (2R,3S)-2,3-Dimethylmalate => Pyruvate + Propionate | cytosol | 4.1.3.32 | - | -
rxn05990: triacylglycerol acylhydrolase | H2O + Triglyceride => Carboxylic acid + H+ + 1,2-Diacyl-sn-glycerol | cytosol | 3.1.1.3, 3.1.1.34, 3.1.1.79 | - | -
rxn06218: 1,2-Diacyl-sn-glycerol acylhydrolase | H2O + 1,2-Diacyl-sn-glycerol => Carboxylic acid + H+ + 2-Glyceride | cytosol | 3.1.1.3 | - | -
rxn05994: acyl-[acyl-carrier-protein]:NAD+ oxidoreductase | NADH + H+ + trans-2,3-Dehydroacyl-[acyl-carrier protein] => NAD + Acyl-[acyl-carrier protein] | cytosol | 1.3.1.9 | - | -
rxn05995: Acyl-[acyl-carrier protein]:NADP+ oxidoreductase (A-specific) | NADPH + H+ + trans-2,3-Dehydroacyl-[acyl-carrier protein] => NADP + Acyl-[acyl-carrier protein] | cytosol | 1.3.1.10, 1.3.1.39 | - | -
rxn06108: NADH:ubiquinone oxidoreductase | NADH + H+ + Q => NAD + QH2 | cytosol | 1.6.5.3 | - | -
rxn06182: Protein-tyrosine-phosphate phosphohydrolase | H2O + Protein tyrosine phosphate => Phosphate + H+ + Protein tyrosine | cytosol | 3.1.3.48 | - | -
rxn06285 | S-Adenosyl-L-methionine + DNA adenine => S-Adenosyl-homocysteine + H+ + DNA 6-methylaminopurine | cytosol | 2.1.1.72 | - | -
rxn06325: ATP:myosin-light-chain O-phosphotransferase | ATP + Myosin light chain => ADP + Myosin light chain phosphate | cytosol | 2.7.11.18 | - | -
rxn06328: alpha-L-fucoside fucohydrolase | H2O + alpha-L-Fucoside => Alcohol + L-Fucose | cytosol | 3.2.1.51 | - | -
rxn06381: ADP-D-ribosyl-[dinitrogen reductase] ADPribosylhydrolase | H2O + ADP-D-ribosyl-[dinitrogen reductase] <=> ADP-D-ribose + [Dinitrogen reductase] | cytosol | 3.2.2.24 | - | -
rxn06394 | H2O + GM3 => Neu5Ac + LacCer | cytosol | 3.2.1.18 | - | -
rxn06485: tRNA-guanine:queuine tRNA-ribosyltransferase | Base Q + tRNA guanine => H+ + Guanine + tRNA queuine | cytosol | 2.4.2.29 | - | -
rxn06525: NADH:protein-disulfide oxidoreductase | NAD + Protein dithiol => NADH + H+ + Protein disulfide | cytosol | 1.8.1.8 | - | -
rxn06526: NADPH:protein-disulfide oxidoreductase | NADP + Protein dithiol <=> NADPH + H+ + Protein disulfide | cytosol | 1.8.1.8 | - | -
rxn06565: UDPglucose:poly(glycerol-phosphate) alpha-D-glucosyltransferase | UDP-glucose + (Glycerophosphate)n <=> UDP + alpha-D-Glucosylpoly(glycerol phosphate) | cytosol | 2.4.1.52 | - | -
rxn06584: S-(2-Hydroxyacyl)glutathione hydrolase | H2O + S-(2-Hydroxyacyl)glutathione => GSH + 2-Hydroxy carboxylate | cytosol | 3.1.2.6 | - | -
rxn06655 | 3 NADPH + 3 O2 + 3 H+ + Methostenol => 4 H2O + 3 NADP + CO2 + Lathosterol | cytosol | 1.1.1.170, 1.1.1.270, 1.14.13.72 | - | -
rxn06701: Digalactosyl-diacylglycerol galactohydrolase | H2O + DGDG => Galactose + MGDG | cytosol | 3.2.1.22 | - | -
rxn06726: Biotin:apo-[acetyl-CoA:carbondioxide ligase (ADP-forming)] ligase | ATP + H+ + BIOT + Apo-[acetyl-CoA carboxylase] => PPi + AMP + Holo-[acetyl-CoA carboxylase] | cytosol | 6.3.4.15 | - | -
rxn06760 | H2O + GD1a => Neu5Ac + GM1 | cytosol | 3.2.1.18 | - | -
rxn06751: D-Galactosyl-N-acetyl-D-galactosaminyl-(N-acetylneuraminyl)-D- | H2O + GM1 => Galactose + GM2 | cytosol | 3.2.1.23 | - | -
rxn06752 | H2O + GM2 => Neu5Ac + GA2 | cytosol | 3.2.1.18 | - | -
rxn06768: Formate acetyltransferase-glycine | S-Adenosyl-L-methionine + Dihydroflavodoxin + [Formate C-acetyltransferase]-glycine <=> L-Methionine + 5'-Deoxyadenosine + Flavodoxin semiquinone + [Formate C-acetyltransferase]-glycin-2-yl radical | cytosol | 1.97.1.4 | - | -
rxn07437: L-methionine:thioredoxin-disulfide S-oxidoreductase | H2O + L-Methionine + trdox <=> trdrd + L-Methionine (S)-S-oxide | cytosol | 1.8.4.11, 1.8.4.13 | - | -
rxn05733: cysteine synthase (Thiosulfate) | H2S2O3 + O-Acetyl-L-serine + trdrd => Acetate + Sulfite + L-Cysteine + trdox | cytosol | 4.2.99.8, 2.5.1.47, 2.5.1.49 | - | -
rxn09631: thiazole phosphate synthesis (xylulose 5-phosphate), yeast-specific | Glycine + H+ + L-Cysteine + D-Xylulose5-phosphate + O-Acetyl-L-homoserine => 3 H2O + CO2 + NH3 + Pyruvate + Acetate + GABA + 4-Methyl-5--2-phosphoethyl-thiazole | cytosol | - | - | -
rxn06595: peptide-L-methionine:thioredoxin-disulfide S-oxidoreductase | H2O + trdox + Peptide-L-methionine <=> trdrd + Peptide-L-methionine (S)-S-oxide | cytosol | 1.8.4.11 | - | -
rxn06641: 2'-Deoxyribonucleoside diphosphate:oxidized-thioredoxin | trdrd + Ribonucleoside diphosphate => H2O + 2'-Deoxyribonucleoside diphosphate + trdox | cytosol | 1.17.4.1 | - | -
rxn07438: peptide-methionine:thioredoxin-disulfide S-oxidoreductase | H2O + trdox + Peptide-L-methionine <=> trdrd + Peptide-L-methionine (R)-S-oxide | cytosol | 1.8.4.12 | - | -
rxn06648: 2'-Deoxyribonucleoside triphosphate:oxydized-thioredoxin | Ribonucleoside triphosphate + trdrd => H2O + 2'-Deoxyribonucleoside triphosphate + trdox | cytosol | 1.17.4.2 | - | -
rxn07439: L-methionine:thioredoxin-disulfide S-oxidoreductase [L-methionine | H2O + L-Methionine + trdox <=> trdrd + L-Methionine (R)-S-oxide | cytosol | 1.8.4.14 | - | -
rxn06823: Cyanoglycoside glucohydrolase | H2O + Cyanoglycoside => D-Glucose + Cyanohydrin | cytosol | 3.2.1.21 | - | -
rxn06958: rubredoxin:superoxide oxidoreductase | 2 H+ + O2- + Reduced rubredoxin <=> H2O2 + Oxidized rubredoxin | cytosol | 1.15.1.2 | - | -
rxn07056 | H2O + Amide => NH3 + Carboxylic acid | cytosol | 3.5.1.1, 3.5.1.2, 3.5.1.3, 3.5.1.4, 3.5.1.5, 3.5.1.6, 3.5.1.12, 3.5.1.19, 3.5.1.20, 3.5.1.29, 3.5.1.30, 3.5.1.35, 3.5.1.38, 3.5.1.42, 3.5.1.43, 3.5.1.44 | - | -
rxn07059 | NH3 + Amide => H2O + H+ + Amidines | cytosol | 3.5.3.5, 3.5.3.6, 3.5.3.9, 3.5.3.12, 3.5.3.13 | - | -
rxn07846 | 2 GTP <=> 2 PPi + cdiGMP | cytosol | 4.6.1.- | - | -
rxn07946: 2-acyl-glycerophospho-ethanolamine acyltransferase (n-C12:0) | ATP + H+ + ddca + 2-Acyl-sn-glycero-3-phosphoethanolamine dodecanoyl => PPi + AMP + phosphatidylethanolamine didodecanoyl | cytosol | 2.3.1.40 | - | -
rxn09197: Phosphatidylserine decarboxylase (n-C12:0) | 2 H+ + phosphatidylserine didodecanoyl <=> CO2 + phosphatidylethanolamine didodecanoyl | cytosol | 4.1.1.65 | - | -
rxn07960: 2-acyl-glycerophospho-glycerol acyltransferase (n-C12:0) | ATP + H+ + ddca + 2-Acyl-sn-glycero-3-phosphoglycerol dodecanoyl => PPi + AMP + Phosphatidylglycerol didodecanoyl | cytosol | 2.3.1.40 | - | -
rxn07994: 3-oxoacyl-[acyl-carrier-protein] reductase (n-C4:0) | NADPH + H+ + Acetoacetyl-ACP => NADP + (R)-3-Hydroxyacyl-[acyl-carrier protein] | cytosol | 1.1.1.100 | - | -
rxn07997: 3-oxoacyl-[acyl-carrier-protein] synthase (n-C12:1) | H+ + Malonyl-acyl-carrierprotein- + cis-dec-3-enoyl-[acyl-carrier protein] => CO2 + ACP + 3-oxo-cis-dodec-5-enoyl-[acyl-carrier protein] | cytosol | 2.3.1.41 | - | -
rxn07987: 3-oxoacyl-[acyl-carrier-protein] reductase (n-C12:1) | NADPH + H+ + 3-oxo-cis-dodec-5-enoyl-[acyl-carrier protein] => NADP + (R)-3-hydroxy-cis-dodec-5-enoyl-[acyl-carrier protein] | cytosol | 1.1.1.100 | - | -
rxn08025: Arbutin 6-phosphate glucohydrolase | H2O + Arbutin-6P => D-glucose-6-phosphate + Quinol | cytosol | 3.2.1.86 | - | -
rxn08386: enoyl-[acyl-carrier-protein] reductase (NADH) (n-C12:1) | NADH + H+ + trans-3-cis-5-dodecenoyl-[acyl-carrier protein] => NAD + cis-dodec-5-enoyl-[acyl-carrier protein] | cytosol | 1.3.1.9 | - | -
rxn07998: 3-oxoacyl-[acyl-carrier-protein] synthase (n-C14:1) | H+ + Malonyl-acyl-carrierprotein- + cis-dodec-5-enoyl-[acyl-carrier protein] => CO2 + ACP + 3-oxo-cis-myristol-7-eoyl-[acyl-carrier protein] | cytosol | 2.3.1.41 | - | -
rxn07989: 3-oxoacyl-[acyl-carrier-protein] reductase (n-C14:1) | NADPH + H+ + 3-oxo-cis-myristol-7-eoyl-[acyl-carrier protein] => NADP + (R)-3-hydroxy-cis-myristol-7-eoyl-[acyl-carrier protein] | cytosol | 1.1.1.100 | - | -
rxn08387: enoyl-[acyl-carrier-protein] reductase (NADPH) (n-C12:1) | NADPH + H+ + trans-3-cis-5-dodecenoyl-[acyl-carrier protein] => NADP + cis-dodec-5-enoyl-[acyl-carrier protein] | cytosol | 1.3.1.10 | - | -
rxn08390: enoyl-[acyl-carrier-protein] reductase (NADH) (n-C14:1) | NADH + H+ + trans-3-cis-7-myristoleoyl-[acyl-carrier protein] => NAD + Tetradecenoyl-ACP | cytosol | 1.3.1.9 | - | -
rxn08391: enoyl-[acyl-carrier-protein] reductase (NADPH) (n-C14:1) | NADPH + H+ + trans-3-cis-7-myristoleoyl-[acyl-carrier protein] => NADP + Tetradecenoyl-ACP | cytosol | 1.3.1.10 | - | -
rxn08394: enoyl-[acyl-carrier-protein] reductase (NADH) (n-C16:1) | NADH + H+ + trans-3-cis-9-palmitoleoyl-[acyl-carrier protein] => NAD + Hexadecenoyl-ACP | cytosol | 1.3.1.9 | - | -
rxn08395: enoyl-[acyl-carrier-protein] reductase (NADPH) (n-C16:1) | NADPH + H+ + trans-3-cis-9-palmitoleoyl-[acyl-carrier protein] => NADP + Hexadecenoyl-ACP | cytosol | 1.3.1.10 | - | -
rxn08396: enoyl-[acyl-carrier-protein] reductase (NADH) (n-C18:0) | NADH + H+ + trans-octadec-2-enoyl-[acyl-carrier protein] => NAD + Octadecanoyl-ACP | cytosol | 1.3.1.9 | - | -
rxn08088: 1-octadecanoyl-sn-glycerol 3-phosphate O-acyltransferase (n-C18:0) | Octadecanoyl-ACP + 1-octadecanoyl-sn-glycerol 3-phosphate => ACP + 1,2-dioctadecanoyl-sn-glycerol 3-phosphate | cytosol | 2.3.1.51 | - | -
rxn08397: enoyl-[acyl-carrier-protein] reductase (NADPH) (n-C18:0) | NADPH + H+ + trans-octadec-2-enoyl-[acyl-carrier protein] => NADP + Octadecanoyl-ACP | cytosol | 1.3.1.10 | - | -
rxn08398: enoyl-[acyl-carrier-protein] reductase (NADH) (n-C18:1) | NADH + H+ + trans-3-cis-11-vacceoyl-[acyl-carrier protein] => NAD + Octadecenoyl-ACP | cytosol | 1.3.1.9 | - | -
rxn08399: enoyl-[acyl-carrier-protein] reductase (NADPH) (n-C18:1) | NADPH + H+ + trans-3-cis-11-vacceoyl-[acyl-carrier protein] => NADP + Octadecenoyl-ACP | cytosol | 1.3.1.10 | - | -
rxn08448: fatty-acid-CoA ligase (decanoate transport via vectoral Co-A coupling) | ATP + CoA + H+ + Decanoate => PPi + AMP + Decanoyl-CoA | cytosol | 6.2.1.3 | - | -
rxn08449: fatty-acid-CoA ligase (dodecanoate transport via vectoral Co-A coupling) | ATP + CoA + H+ + ddca => PPi + AMP + Lauroyl-CoA | cytosol | 6.2.1.3 | - | -
rxn08456: fatty-acid-CoA ligase (hexanoate transport via vectoral Co-A coupling) | ATP + CoA + H+ + Hexanoate => PPi + AMP + Hexanoyl-CoA | cytosol | 6.2.1.3 | - | -
rxn08457: fatty-acid-CoA ligase (octanoate transport via vectoral Co-A coupling) | ATP + CoA + H+ + octanoate => PPi + AMP + Octanoyl-CoA | cytosol | 6.2.1.3 | - | -
rxn08668: Glycerophosphodiester phosphodiesterase (Glycerophosphoserine) | H2O + Glycerophosphoserine => L-Serine + Glycerol-3-phosphate | cytosol | 3.1.4.46 | - | -
rxn08669: Glycerophosphodiester phosphodiesterase (Glycerophosphoglycerol) | H2O + Glycerophosphoglycerol => Glycerol-3-phosphate + Glycerol | cytosol | 3.1.4.46 | - | -
rxn08857: Lysyl-tRNA synthetase | ATP + L-Lysine + H+ + tRNA(Lys) => PPi + AMP + L-Lysine-tRNA (Lys) | cytosol | 6.1.1.6 | - | -
rxn08926: murein L,D-carboxypeptidase (murein5px4p) (periplasm) | H2O + two disacharide linked murein units, pentapeptide crosslinked tetrapeptide (A2pm->D-ala) (middle of chain) <=> Ala-Ala + two disacharide linked murein units, tripeptide crosslinked tetrapeptide (A2pm->D-ala) (middle of chain) | cytosol | 3.4.17.13 | - | -
rxn08928: murein L,D-carboxypeptidase (murein5p5p) (periplasm) | H2O + two linked disacharide pentapeptide murein units (uncrosslinked, middle of chain) <=> Ala-Ala + two linked disacharide pentapeptide and tripeptide murein units (uncrosslinked, middle of chain) | cytosol | 3.4.17.13 | - | -
rxn09010: 5'-nucleotidase (dIMP) | H2O + dIMP => Phosphate + H+ + Deoxyinosine | cytosol | 3.1.3.5 | - | -
rxn09016: Nucleoside triphosphate tripolyhydrolase | H2O + GTP => H+ + Guanosine + Triphosphate | cytosol | 3.1.5.1 | - | -
rxn09101: phosphatidylglycerol phosphate phosphatase (n-C14:0) | H2O + Phosphatidylglycerophosphate didodecanoyl => Phosphate + H+ + Phosphatidylglycerol didodecanoyl | cytosol | 3.1.3.27 | - | -
rxn09102: phosphatidylglycerol phosphate phosphatase (n-C14:0) | H2O + Phosphatidylglycerophosphate ditetradecanoyl => Phosphate + H+ + Phosphatidylglycerol ditetradecanoyl | cytosol | 3.1.3.27 | - | -
rxn09103: phosphatidylglycerol phosphate phosphatase (n-C14:1) | H2O + Phosphatidylglycerophosphate ditetradec-7-enoyl => Phosphate + H+ + Phosphatidylglycerol ditetradec-7-enoyl | cytosol | 3.1.3.27 | - | -
rxn09104: phosphatidylglycerol phosphate phosphatase (n-C16:0) | H2O + Phosphatidylglycerophosphate dihexadecanoyl => Phosphate + H+ + Phosphatidylglycerol dihexadecanoyl | cytosol | 3.1.3.27 | - | -
rxn09105: phosphatidylglycerol phosphate phosphatase (n-C16:1) | H2O + Phosphatidylglycerophosphate dihexadec-9-enoyl => Phosphate + H+ + Phosphatidylglycerol dihexadec-9-enoyl | cytosol | 3.1.3.27 | - | -
rxn09106: phosphatidylglycerol phosphate phosphatase (n-C18:0) | H2O + Phosphatidylglycerophosphate dioctadecanoyl => Phosphate + H+ + Phosphatidylglycerol dioctadecanoyl | cytosol | 3.1.3.27 | - | -
rxn09107: phosphatidylglycerol phosphate phosphatase (n-C18:1) | H2O + Phosphatidylglycerophosphate dioctadec-11-enoyl => Phosphate + H+ + Phosphatidylglycerol dioctadec-11-enoyl | cytosol | 3.1.3.27 | - | -
rxn09179: protoporphyrinogen oxidase (aerobic) | 1.5 O2 + ProtoporphyrinogenIX => 3 H2O + Protoporphyrin | cytosol | 1.3.3.4 | - | -
rxn12218: ferrochelatase | Fe2+ + Protoporphyrin <=> Heme + 2 H+ | cytosol | - | - | -
rxn09180: protoporphyrinogen oxidase (anaerobic) | 3 Fumarate + ProtoporphyrinogenIX => 3 Succinate + Protoporphyrin | cytosol | 1.3.3.4 | - | -
rxn09340: UDP-N-acetyl-D-galactosamine pyrophosphohydrolase (periplasm) | H2O + UDP-N-acetyl-D-galactosamine => UMP + N-Acetyl-D-galactosamine 1-phosphate | cytosol | 3.6.1.45 | - | -
rxn09341: UDP-N-acetyl-D-glucosamine pyrophosphohydrolase (periplasm) | H2O + UDP-N-acetylglucosamine => UMP + N-Acetyl-D-glucosamine1-phosphate | cytosol | 3.6.1.45 | - | -
rxn13990: ATP:N-acetyl-D-glucosamine 1-phosphotransferase | ATP + N-Acetyl-D-glucosamine <=> ADP + N-Acetyl-D-glucosamine1-phosphate | cytosol | 2.7.1.162 | - | -
rxn09348: UDPgalactose pyrophosphohydrolase | H2O + UDP-galactose => UMP + D-Galactose 1-phosphate | cytosol | 3.6.1.45 | - | -
rxn09355: UDP-D-glucuronate pyrophosphohydrolase (periplasm) | H2O + UDPglucuronate => UMP + D-Glucuronate 1-phosphate | cytosol | 3.6.1.45 | - | -
rxn09399: 1,4-alpha-glucan branching enzyme | Amylose <=> Glycogen | cytosol | 2.4.1.18 | - | -
rxn05740: cpd00155 phosphorylase | Phosphate + H+ + Glycogen <=> Glucose-1-phosphate + glycogen(n-1) | cytosol | 2.4.1.1 | - | -
rxn10363: glycogen phosphorylase | Phosphate + H+ + branching glycogen <=> Glucose-1-phosphate + glycogen(n-1)branch | cytosol | 2.4.1.1 | - | -
rxn08615: glycogen synthase (ADPGlc) | ADPglucose + glycogen(n-1) <=> ADP + Glycogen | cytosol | 2.4.1.21 | - | -
rxn08605: 1,4-alpha-glucan branching enzyme (glycogen -> bglycogen) | Glycogen <=> branching glycogen | cytosol | 2.4.1.18 | - | -
rxn09398: glycogen synthase (UDPGlc) | UDP-glucose + glycogen(n-1) <=> UDP + Glycogen | cytosol | 2.4.1.11 | - | -
rxn09402: methyisocitrate lyase, mitochondrial | 2-Methylcitrate => Pyruvate + Succinate | cytosol | 4.1.3.30 | - | -
rxn09445: fatty-acid--CoA ligase (n-C26:0), peroxisomal | ATP + CoA + H+ + hexacosanoate => PPi + AMP + Hexacosanoyl-CoA | cytosol | 6.2.1.3 | - | -
rxn09446: fatty-acid--CoA ligase (n-C24:0), peroxisomal | ATP + CoA + H+ + tetracosanoate => PPi + AMP + Lignoceroyl-CoA | cytosol | 6.2.1.3 | - | -
rxn09454: fatty-acyl-ACP hydrolase | H2O + Octadecynoyl-ACP => H+ + ACP + octadecynoate | cytosol | 3.1.2.14 | - | -
rxn09447: fatty-acid--CoA ligase (octadecynoate) | ATP + CoA + H+ + octadecynoate => PPi + AMP + Octadecynoyl-CoA | cytosol | 6.2.1.3 | - | -
rxn09633: 4-amino-5-hydroxymethyl-2-methylpyrimidine synthetase | AIR => Phosphate + Glycolaldehyde + Toxopyrimidine | cytosol | - | - | -
rxn09889: dihydroxy-acid dehydratase (2,3-dihydroxy-3-methylpentanoate) | 2,3-Dihydroxy-3-methylvalerate => H2O + (R)-2-Oxo-3-methylpentanoate | cytosol | 4.2.1.9 | - | -
rxn09952: alpha-amylase | Starch <=> Dextrin | cytosol | 3.2.1.1 | - | -
rxn09988: alpha-N-arabinofuranosidase | 2 H2O + Arabinan <=> 3 L-Arabinose | cytosol | 3.2.1.55 | - | -
rxn09991: 3-phytase | H2O + Phytate => Phosphate + H+ + Inositol 1,3,4,5,6-pentakisphosphate | cytosol | 3.1.3.8 | - | -
rxn09992: Salicin 6-phosphate glucohydrolase | H2O + Salicin-6P => D-glucose-6-phosphate + Saligenin | cytosol | 3.2.1.86 | - | -
rxn10026: b-ketoacyl synthetase (Anteiso-C17:1) | 11 NADPH + 16 H+ + 6 Malonyl-CoA + 2-Methylbutyryl-CoA <=> 5 H2O + 11 NADP + 7 CoA + 6 CO2 + Fatty acid (Anteiso-C17:1) | cytosol | 2.3.1.41 | - | -
rxn10020: fatty-acid--CoA ligase (anteiso-C17:1) | ATP + CoA + Fatty acid (Anteiso-C17:1) => PPi + AMP + Anteiso-C17:1 CoA | cytosol | 6.2.1.3 | - | -
rxn10034: b-ketoacyl synthetase (Iso-C16:1) | 11 NADPH + 16 H+ + 6 Malonyl-CoA + Isobutyryl-CoA <=> 5 H2O + 11 NADP + 7 CoA + 6 CO2 + Fatty acid (Iso-C16:1) | cytosol | 2.3.1.41 | - | -
rxn10019: fatty-acid--CoA ligase (Iso-C16:1) | ATP + CoA + Fatty acid (Iso-C16:1) => PPi + AMP + Iso-C16:1 CoA | cytosol | 6.2.1.3 | - | -
rxn10038: b-ketoacyl synthetase (Iso-C17:1) | 11 NADPH + 16 H+ + 6 Malonyl-CoA + Isovaleryl-CoA <=> 5 H2O + 11 NADP + 7 CoA + 6 CO2 + Fatty acid (Iso-C17:1) | cytosol | 2.3.1.41 | - | -
rxn10021: fatty-acid--CoA ligase (Iso-C17:1) | ATP + CoA + Fatty acid (Iso-C17:1) => PPi + AMP + Iso-C17:1 CoA | cytosol | 6.2.1.3 | - | -
rxn10054: dCMP deaminase (CMP) | H2O + CMP + H+ => NH3 + UMP | cytosol | 3.5.4.12 | - | -
rxn10056: NAD kinase (GTP) | NAD + GTP => NADP + GDP | cytosol | 2.7.1.23 | - | -
rxn10058: NAD kinase (dGTP) | NAD + dGTP => NADP + dGDP | cytosol | 2.7.1.23 | - | -
rxn10060: NAD kinase (dTTP) | NAD + TTP => NADP + dTDP | cytosol | 2.7.1.23 | - | -
rxn10091: cob(I)alamin adenosyltransferase | H2O + ATP + Cbl <=> Phosphate + PPi + Calomide | cytosol | 2.5.1.17 | - | -
rxn10107: Phosphatidylglycerol phosphate phosphatase (Ecoli) | H2O + Phosphatidylglycerophosphate => Phosphate + H+ + Phospatidylglycerol (Ecoli) | cytosol | 3.1.3.27 | - | -
rxn10110: Phosphatidylserine decarboxylase (Ecoli) | H+ + phosphatidylserine (Ecoli) => CO2 + Phosphatidylethanolamine (Ecoli) | cytosol | 4.1.1.65 | - | -
rxn10192: CDP-glycerol:poly(glycerophosphate) glycerophosphotransferase | 45 CDPglycerol + N-Acetyl-beta-D-mannosaminyl-1,4-N-acetyl-D- glucosaminyldiphosphoundecaprenol => 45 CMP + Prenol-45n teichoic acid | cytosol | 2.7.8.12 | - | -
rxn10193: Poly(glycerol-phosphate) alpha-glucosyltransferase | 45 UDP-glucose + Prenol-45n teichoic acid => 45 UDP + Prenol-45n teichoic acid-glucose substituted | cytosol | 2.4.1.52 | - | -
rxn10211: palmitoyl-1-acylglycerol-3-phosphate O-acyltransferase | Palmitoyl-CoA + 1-hexadecanoyl-sn-glycerol 3-phosphate => CoA + 1,2-dihexadecanoyl-sn-glycerol 3-phosphate | cytosol | 2.3.1.51 | - | -
rxn10212: myristoyl-1-acylglycerol-3-phosphate O-acyltransferase | Myristoyl-CoA + 1-tetradecanoyl-sn-glycerol 3-phosphate => CoA + 1,2-ditetradecanoyl-sn-glycerol 3-phosphate | cytosol | 2.3.1.51 | - | -
rxn10232: isoheptadecanoyl-phosphatidylserine decarboxylase | CO2 + Diisoheptadecanoylphosphatidylethanolamine => 2 H+ + Diisoheptadecanoylphosphatidylserine | cytosol | 4.1.1.65 | - | -
rxn10233: anteisoheptadecanoyl-phosphatidylserine decarboxylase | CO2 + Dianteisoheptadecanoylphosphatidylethanolamine => 2 H+ + Dianteisoheptadecanoylphosphatidylserine | cytosol | 4.1.1.65 | - | -
rxn10234: isotetradecanoyl-phosphatidylserine decarboxylase | CO2 + Diisotetradecanoylphosphatidylethanolamine => 2 H+ + Diisotetradecanoylphosphatidylserine | cytosol | 4.1.1.65 | - | -
rxn10235: isopentadecanoyl-phosphatidylserine decarboxylase | CO2 + Diisopentadecanoylphosphatidylethanolamine => 2 H+ + Diisopentadecanoylphosphatidylserine | cytosol | 4.1.1.65 | - | -
rxn10236: anteisopentadecanoyl-phosphatidylserine decarboxylase | CO2 + Dianteisopentadecanoylphosphatidylethanolamine => 2 H+ + Dianteisopentadecanoylphosphatidylserine | cytosol | 4.1.1.65 | - | -
rxn10237: isohexadecanoyl-phosphatidylserine decarboxylase | CO2 + Diisohexadecanoylphosphatidylethanolamine => 2 H+ + Diisohexadecanoylphosphatidylserine | cytosol | 4.1.1.65 | - | -
rxn10265: isoheptadecanoyl-Phosphatidylglycerophosphate phosphohydrolase | H2O + Diisoheptadecanoylphosphatidylglycerophosphate => Phosphate + H+ + Diisoheptadecanoylphosphatidylglycerol | cytosol | 3.1.3.27 | - | -
rxn10266: anteisoheptadecanoyl-Phosphatidylglycerophosphate phosphohydrolase | H2O + Dianteisoheptadecanoylphosphatidylglycerophosphate => Phosphate + H+ + Dianteisoheptadecanoylphosphatidylglycerol | cytosol | 3.1.3.27 | - | -
rxn10267: isotetradecanoyl-Phosphatidylglycerophosphate phosphohydrolase | H2O + Diisotetradecanoylphosphatidylglycerophosphate => Phosphate + H+ + Diisotetradecanoylphosphatidylglycerol | cytosol | 3.1.3.27 | - | -
rxn10268: isopentadecanoyl-Phosphatidylglycerophosphate phosphohydrolase | H2O + Diisopentadecanoylphosphatidylglycerophosphate => Phosphate + H+ + Diisopentadecanoylphosphatidylglycerol | cytosol | 3.1.3.27 | - | -
rxn10269: anteisopentadecanoyl-Phosphatidylglycerophosphate phosphohydrolase | H2O + Dianteisopentadecanoylphosphatidylglycerophosphate => Phosphate + H+ + Dianteisopentadecanoylphosphatidylglycerol | cytosol | 3.1.3.27 | - | -
rxn10270: isohexadecanoyl-Phosphatidylglycerophosphate phosphohydrolase | H2O + Diisohexadecanoylphosphatidylglycerophosphate => Phosphate + H+ + Diisohexadecanoylphosphatidylglycerol | cytosol | 3.1.3.27 | - | -
rxn10289: palmitoyl-lipoteichoic acid synthesis (n=24), linked, unsubstituted | 24 CDPglycerol + Diglucosyl-1,2 dipalmitoylglycerol => 24 CMP + Palmitoyllipoteichoic acid (n=24), linked, unsubstituted | cytosol | 2.7.8.12 | - | -
rxn10298: palmitoyl-lipoteichoic acid synthesis (n=24), linked, glucose substituted | 24 UDP-glucose + Palmitoyllipoteichoic acid (n=24), linked, unsubstituted => 24 UDP + Palmitoyllipoteichoic acid (n=24), linked, glucose substituted | cytosol | 2.4.1.52 | - | -
rxn10290: myristoyl-lipoteichoic acid synthesis (n=24), linked, unsubstituted | 24 CDPglycerol + Diglucosyl-1,2 dimyristoylglycerol => 24 CMP + Myristoyllipoteichoic acid (n=24), linked, unsubstituted | cytosol | 2.7.8.12 | - | -
rxn10299: myristoyl-lipoteichoic acid synthesis (n=24), linked, glucose substituted | 24 UDP-glucose + Myristoyllipoteichoic acid (n=24), linked, unsubstituted => 24 UDP + Myristoyllipoteichoic acid (n=24), linked, glucose substituted | cytosol | 2.4.1.52 | - | -
rxn10291: stearoyl-lipoteichoic acid synthesis (n=24), linked, unsubstituted | 24 CDPglycerol + Diglucosyl-1,2 distearoylglycerol => 24 CMP + Stearoyllipoteichoic acid (n=24), linked, unsubstituted | cytosol | 2.7.8.12 | - | -
rxn10300: stearoyl-lipoteichoic acid synthesis (n=24), linked, glucose substituted | 24 UDP-glucose + Stearoyllipoteichoic acid (n=24), linked, unsubstituted => 24 UDP + Stearoyllipoteichoic acid (n=24), linked, glucose substituted | cytosol | 2.4.1.52 | - | -
rxn10292: isoheptadecanoyl-lipoteichoic acid synthesis (n=24), linked, unsubstituted | 24 CDPglycerol + Diglucosyl-1,2 diisoheptadecanoylglycerol => 24 CMP + Isoheptadecanoyllipoteichoic acid (n=24), linked, unsubstituted | cytosol | 2.7.8.12 | - | -
rxn10301: isoheptadecanoyl-lipoteichoic acid synthesis (n=24), linked, glucose substituted | 24 UDP-glucose + Isoheptadecanoyllipoteichoic acid (n=24), linked, unsubstituted => 24 UDP + Isoheptadecanoyllipoteichoic acid (n=24), linked, glucose substituted | cytosol | 2.4.1.52 | - | -
rxn10293: anteisoheptadecanoyl-lipoteichoic acid synthesis (n=24), linked, unsubstituted | 24 CDPglycerol + Diglucosyl-1,2 dianteisoheptadecanoylglycerol => 24 CMP + Anteisoheptadecanoyllipoteichoic acid (n=24), linked, unsubstituted | cytosol | 2.7.8.12 | - | -
rxn10302: anteisoheptadecanoyl-lipoteichoic acid synthesis (n=24), linked, glucose substituted | 24 UDP-glucose + Anteisoheptadecanoyllipoteichoic acid (n=24), linked, unsubstituted => 24 UDP + Anteisoheptadecanoyllipoteichoic acid (n=24), linked, glucose substituted | cytosol | 2.4.1.52 | - | -
rxn10294: isotetradecanoyl-lipoteichoic acid synthesis (n=24), linked, unsubstituted | 24 CDPglycerol + Diglucosyl-1,2 diisotetradecanoylglycerol => 24 CMP + Isotetradecanoyllipoteichoic acid (n=24), linked, unsubstituted | cytosol | 2.7.8.12 | - | -
rxn10303: isotetradecanoyl-lipoteichoic acid synthesis (n=24), linked, glucose substituted | 24 UDP-glucose + Isotetradecanoyllipoteichoic acid (n=24), linked, unsubstituted => 24 UDP + Isotetradecanoyllipoteichoic acid (n=24), linked, glucose substituted | cytosol | 2.4.1.52 | - | -
rxn10295: isopentadecanoyl-lipoteichoic acid synthesis (n=24), linked, unsubstituted | 24 CDPglycerol + Diglucosyl-1,2 diisopentadecanoylglycerol => 24 CMP + Isopentadecanoyllipoteichoic acid (n=24), linked, unsubstituted | cytosol | 2.7.8.12 | - | -
rxn10304: isopentadecanoyl-lipoteichoic acid synthesis (n=24), linked, glucose substituted | 24 UDP-glucose + Isopentadecanoyllipoteichoic acid (n=24), linked, unsubstituted => 24 UDP + Isopentadecanoyllipoteichoic acid (n=24), linked, glucose substituted | cytosol | 2.4.1.52 | - | -
rxn10296: anteisopentadecanoyl-lipoteichoic acid synthesis (n=24), linked, unsubstituted | 24 CDPglycerol + Diglucosyl-1,2 dianteisopentadecanoylglycerol => 24 CMP + Anteisopentadecanoyllipoteichoic acid (n=24), linked, unsubstituted | cytosol | 2.7.8.12 | - | -
rxn10305: anteisopentadecanoyl-lipoteichoic acid synthesis (n=24), linked, glucose substituted | 24 UDP-glucose + Anteisopentadecanoyllipoteichoic acid (n=24), linked, unsubstituted => 24 UDP + Anteisopentadecanoyllipoteichoic acid (n=24), linked, glucose substituted | cytosol | 2.4.1.52 | - | -
rxn10297: isohexadecanoyl-lipoteichoic acid synthesis (n=24), linked, unsubstituted | 24 CDPglycerol + Diglucosyl-1,2 diisohexadecanoylglycerol => 24 CMP + Isohexadecanoyllipoteichoic acid (n=24), linked, unsubstituted | cytosol | 2.7.8.12 | - | -
rxn10306: isohexadecanoyl-lipoteichoic acid synthesis (n=24), linked, glucose substituted | 24 UDP-glucose + Isohexadecanoyllipoteichoic acid (n=24), linked, unsubstituted => 24 UDP + Isohexadecanoyllipoteichoic acid (n=24), linked, glucose substituted | cytosol | 2.4.1.52 | - | -
rxn11548: S-Adenosyl-L-methionine:tRNA (guanine-N1-)-methyltransferase | S-Adenosyl-L-methionine + tRNA guanine => S-Adenosyl-homocysteine + H+ + tRNA containing N1-methylguanine | cytosol | 2.1.1.31 | - | -
rxn11550: S-Adenosyl-L-methionine:tRNA (guanine-N7-)-methyltransferase | S-Adenosyl-L-methionine + tRNA guanine => S-Adenosyl-homocysteine + tRNA containing N7-methylguanine | cytosol | 2.1.1.33 | - | -
rxn11663: 4-(phosphonooxy)threonine:NAD oxidoreductase | NAD + 4-(Phosphonooxy)-threonine <=> NADH + CO2 + 3-Amino-2-oxopropyl phosphate | cytosol | 1.1.1.262 | - | -
rxn12778: adenine phosphoribosyltransferase | PPi + AICAR <=> PRPP + C04051 | cytosol | 2.4.2.7 | - | -
rxn13420: 3-Hydroxybutyryl-CoA-hydratase | H2O + Crotonyl-CoA <=> 3-Hydroxybutyryl-CoA | cytosol | - | - | -
rxn13421: 3-Hydroxybutyryl-CoA-reductase | NAD + 3-Hydroxybutyryl-CoA <=> NADH + H+ + Acetoacetyl-CoA | cytosol | - | - | -
rxn13741: proline oxidase | L-Proline + Ubiquinone-8 => H+ + 1-Pyrroline-5-carboxylate + Ubiquinol-8 | cytosol | 1.5.1.2 | - | -
rxn13906: Spermidine dehydrogenase | 4-Aminobutanal + 1,3-Propanediamine + FADH2 => H2O + FAD + Spermidine | cytosol | - | - | -
rxn13936: Peptidoglycan subunit synthesis | 2 Undecaprenyl-diphospho-N-acetylmuramoyl--N-acetylglucosamine-L-ala-D-glu-meso-2-6-diaminopimeloyl-D-ala-D-ala => 2 H+ + 2 Bactoprenyl diphosphate + two linked disacharide pentapeptide murein units (uncrosslinked, middle of chain) | cytosol | - | - | -
rxn14093: ATP:N-acetyl-D-hexosamine 1-phosphotransferase | ATP + N-Acetyl-D-hexosamine <=> ADP + N-Acetyl-alpha-D-hexosamine 1-phosphate | cytosol | 2.7.1.162 | - | -
rxn14132: [enzyme]-S-sulfanylcysteine:tRNA-uridine sulfurtransferase(ATP-hydrolysing) | ATP + tRNA uridine + C15812 <=> PPi + AMP + C15811 + tRNA containing s2U | cytosol | 2.8.1.4 | - | -
rxn14173: Nitrite:(acceptor) oxidoreductase | 2 H+ + 2 Cytochrome c2+ + Nitrate => H2O + Nitrite + 2 Cytochrome c3+ | cytosol | 1.7.99.4 | - | -